Gut microbiome atlas model msp_0345: genome-scale metabolic model of Faecalibacterium prausnitzii 8 (metagenomic species pangenome msp_0345)
An automatically built model of a metagenomic species pangenome from the Human Gut Microbiome Atlas. It has no gene rules.

The model has 1563 reactions, 1550 metabolites and 0 genes. Metabolites by compartment: cytosol 1404, boundary 145, extracellularC 1.
The model file names no subsystems; reactions are grouped by the subsystem or pathway that their identifiers have in BiGG, VMH, KEGG or MetaCyc, so a group may be only a fragment of its pathway.

Subsystems (reactions, genes):
- Reactions with no subsystem: 450, 0
- Transport: 156, 0
- Exchange and demand reactions: 136, 0
- Purine metabolism: 60, 0
- Pyrimidine metabolism: 47, 0
- Fatty acid biosynthesis: 44, 0
- Porphyrin and chlorophyll metabolism: 39, 0
- Cysteine and methionine metabolism: 31, 0
- Arginine and proline metabolism: 23, 0
- Glycolysis / Gluconeogenesis: 22, 0
- Pentose and glucuronate interconversions: 20, 0
- Aminoacyl-tRNA biosynthesis: 18, 0
- Amino sugar and nucleotide sugar metabolism: 17, 0
- Starch and sucrose metabolism: 17, 0
- Terpenoid backbone biosynthesis: 16, 0
- Biosynthesis of 12-, 14- and 16-membered macrolides: 16, 0
- Alanine, aspartate and glutamate metabolism: 15, 0
- Nicotinate and nicotinamide metabolism: 14, 0
- Glycine, serine and threonine metabolism: 14, 0
- Lysine biosynthesis: 14, 0
- Galactose metabolism: 13, 0
- Phenylalanine, tyrosine and tryptophan biosynthesis: 13, 0
- Pantothenate and CoA biosynthesis: 12, 0
- Glycerophospholipid metabolism: 12, 0
- Valine, leucine and isoleucine biosynthesis: 12, 0
- Pentose phosphate pathway: 12, 0
- Histidine metabolism: 12, 0
- Drug metabolism - other enzymes: 12, 0
- Thiamine metabolism: 11, 0
- One carbon pool by folate: 11, 0
- Glycerolipid metabolism: 10, 0
- Fructose and mannose metabolism: 10, 0
- Glyoxylate and dicarboxylate metabolism: 9, 0
- Pyruvate metabolism: 8, 0
- Citrate cycle (TCA cycle): 8, 0
- Propanoate metabolism: 8, 0
- Ubiquinone and other terpenoid-quinone biosynthesis: 8, 0
- Steroid hormone biosynthesis: 8, 0
- Peptidoglycan biosynthesis: 8, 0
- Chloroalkane and chloroalkene degradation: 8, 0
- Streptomycin biosynthesis: 7, 0
- Folate biosynthesis: 7, 0
- Butanoate metabolism: 7, 0
- Ascorbate and aldarate metabolism: 7, 0
- Fatty Acid Degradation: 6, 0
- Lysine degradation: 6, 0
- Phenylpropanoid biosynthesis: 6, 0
- Vitamin B6 metabolism: 5, 0
- Phenylalanine metabolism: 5, 0
- Tryptophan metabolism: 5, 0
- Valine, leucine and isoleucine degradation: 5, 0
- Chlorocyclohexane and chlorobenzene degradation: 5, 0
- Riboflavin metabolism: 4, 0
- Glutathione metabolism: 4, 0
- Sulfur metabolism: 4, 0
- Methane metabolism: 4, 0
- Primary bile acid biosynthesis: 4, 0
- Selenocompound metabolism: 4, 0
- Nitrogen metabolism: 3, 0
- Taurine and hypotaurine metabolism: 3, 0
- D-Glutamine and D-glutamate metabolism: 3, 0
- D-Alanine metabolism: 3, 0
- Phosphonate and phosphinate metabolism: 3, 0
- Sphingolipid metabolism: 3, 0
- Benzoate degradation: 3, 0
- Retinol metabolism: 3, 0
- Lipopolysaccharide biosynthesis: 3, 0
- Aminobenzoate degradation: 3, 0
- alpha-Linolenic acid metabolism: 3, 0
- Nitrotoluene degradation: 3, 0
- Drug metabolism - cytochrome P450: 3, 0
- Synthesis and degradation of ketone bodies: 2, 0
- Carbon fixation in photosynthetic organisms: 2, 0
- Biotin metabolism: 2, 0
- Tyrosine metabolism: 2, 0
- Inositol phosphate metabolism: 2, 0
- L-idonate degradation: 2, 0
- Cyanoamino acid metabolism: 2, 0
- Naphthalene degradation: 2, 0
- Metabolism of xenobiotics by cytochrome P450: 2, 0
- (aminomethyl)phosphonate degradation: 1, 0
- superoxide radicals degradation: 1, 0
- glucose and glucose-1-phosphate degradation: 1, 0
- S-methyl-5-thio-alpha-D-ribose 1-phosphate degradation II: 1, 0
- beta-Alanine metabolism: 1, 0
- Fatty acid elongation: 1, 0
- succinoglycan biosynthesis: 1, 0
- sedoheptulose bisphosphate bypass: 1, 0
- L-lysine biosynthesis I: 1, 0
- C5-Branched dibasic acid metabolism: 1, 0
- methylglyoxal degradation VI: 1, 0
- superpathway of seleno-compound metabolism: 1, 0
- D-Arginine and D-ornithine metabolism: 1, 0
- lactose degradation II: 1, 0
- acetyl-CoA fermentation to butanoate II: 1, 0
- Limonene and pinene degradation: 1, 0
- Biosynthesis of ansamycins: 1, 0
- Biosynthesis of vancomycin group antibiotics: 1, 0
- long-chain fatty acid activation: 1, 0
- N-Glycan biosynthesis: 1, 0
- S-adenosyl-L-methionine cycle I: 1, 0
- Ether lipid metabolism: 1, 0
- Glycosphingolipid biosynthesis - ganglio series: 1, 0
- Penicillin and cephalosporin biosynthesis: 1, 0
- Carotenoid biosynthesis: 1, 0
- UREA CYCLE: 1, 0
- vancomycin resistance I: 1, 0
- Biosynthesis of unsaturated fatty acids: 1, 0
- superpathway of fatty acid biosynthesis II (plant): 1, 0
- palmitate biosynthesis I (animals and fungi): 1, 0
- superpathway of branched chain amino acid biosynthesis: 1, 0
- superpathway of phospholipid biosynthesis I (bacteria): 1, 0
- Flavone and flavonol biosynthesis: 1, 0
- sulfide oxidation III (persulfide dioxygenase): 1, 0
- ketogluconate metabolism: 1, 0
- ATP biosynthesis: 1, 0
- L-leucine degradation I: 1, 0

Biomass reaction Biomass_Bacteria: 54.613 H2O + 59.98 ATP + 0.001787 NAD + 4.5e-05 NADH + 0.000335 NADPH + 0.000112 NADP + 0.000168 CoA + 0.01128 NH3 + 0.000223 FAD + 0.000223 Pyridoxal phosphate + 0.000223 S-Adenosyl-L-methionine + 0.000279 Acetyl-CoA + 0.2557 L-Glutamate + 0.000223 Heme + 0.003008 Mn2+ + 0.5953 Glycine + 0.003008 Zn2+ + 0.4991 L-Alanine + 0.2091 GTP + 0.3334 L-Lysine + 0.2342 L-Aspartate + 0.000223 GSH + 0.00376 Sulfate + 0.2874 L-Arginine + 0.1298 CTP + 0.2557 L-Glutamine + 0.2097 L-Serine + 0.000223 TPP + 0.003008 Cu2+ + 0.1493 L-Methionine + 0.1401 UTP + 0.004512 Ca2+ + 0.05523 L-Tryptophan + 0.18 L-Phenylalanine + 0.134 L-Tyrosine + 3.1e-05 Malonyl-CoA + 9.8e-05 Succinyl-CoA + 0.08899 L-Cysteine + 0.000223 Tetrahydrofolate + 0.004512 Cl- + 0.4378 L-Leucine + 0.02481 dATP + 0.03327 Putrescine + 0.0921 L-Histidine + 0.000223 5-10-Methylenetetrahydrofolate + 0.2148 L-Proline + 0.2342 L-Asparagine + 0.003008 Co2+ + 0.4119 L-Valine + 0.2465 L-Threonine + 0.000223 10-Formyltetrahydrofolate + 0.000223 Chorismate + 0.000223 Riboflavin + 0.02561 dGTP + 0.007519 Mg + 0.006744 Spermidine + 0.2823 L-Isoleucine + 0.000223 5-Methyltetrahydrofolate + 0.02561 dCTP + 0.02481 TTP + 0.000223 Siroheme + 5.5e-05 Bactoprenyl diphosphate + 0.006767 Fe2+ + 0.006767 fe3 + 0.001345 two linked disacharide tripeptide murein units (uncrosslinked, middle of chain) + 0.000605 two disacharide linked murein units, tripeptide crosslinked tetrapeptide (A2pm->D-ala) (middle of chain) + 0.005381 two linked disacharide tetrapeptide murein units (uncrosslinked, middle of chain) + 0.005448 two disacharide linked murein units, tetrapeptide corsslinked tetrapeptide (A2pm->D-ala) (middle of chain) + 0.000673 three disacharide linked murein units (tetrapeptide crosslinked tetrapeptide (A2pm->D-ala) & tetrapeptide corsslinked tetrapeptide (A2pm->D-ala)) (middle of chain) => 59.81 ADP + 58.8062 Phosphate + 0.7498 PPi + 59.81 H+ + Biomass